One subsystem of AGORA2 Enterococcus faecium CRL1879, a genome-scale metabolic model of Enterococcus faecium CRL1879, version 2.01: 4 reactions and 6 genes.

1. Ferroxidase, EC 1.16.3.1
   4 Fe2+ + 4 H+ + O2 -> 4 Fe3+ + 2 H2O  (cytosol)
   Genes: I131_12435 or I131_02620 or I131_08570

2. GTP diphosphokinase, EC 2.7.6.5
   ATP + GTP -> AMP + Guanosine 3-diphosphate 5-triphosphate + H+  (cytosol)
   Genes: I131_04150 or I131_04255

3. Riboflavin Kinase, EC 2.7.1.26
   ATP + Riboflavin -> ADP + FMN + H+  (cytosol)
   Genes: 1295527.3.875_17_19.peg

4. FMN Adenylyltransferase, EC 2.7.7.2
   ATP + FMN + H+ -> FAD + Diphosphate  (cytosol)
   Genes: 1295527.3.875_17_19.peg

Genes: I131_12435, I131_02620, I131_08570, 1295527.3.875_17_19.peg, I131_04150, I131_04255

Subsystem: Vitamin B2 metabolism